Pathway: Naphthalene degradation - Enterobacter cloacae ECNIH2
KEGG pathway ecle00626
Organism: Enterobacter cloacae ECNIH2 (Prokaryotes > Bacteria > Enterobacteria > Enterobacter)
Projected from a reference pathway through KEGG orthologs, so not all of it need apply to this organism.
Class: Metabolism > Xenobiotics biodegradation and metabolism

Reactions:
- 1-Hydroxymethylnaphthalene => 1-Naphthaldehyde. 1-Hydroxymethylnaphthalene + NAD+ <=> 1-Naphthaldehyde + NADH + H+ (R06917, EC 1.1.1.1). Catalysed by alcohol dehydrogenase: ECNIH2_23115; S-(hydroxymethyl)glutathione dehydrogenase / alcohol dehydrogenase: ECNIH2_11185, ECNIH2_24470; acetaldehyde dehydrogenase / alcohol dehydrogenase: ECNIH2_12725; alcohol dehydrogenase, propanol-preferring: adhP (ECNIH2_11835).
- (2-Naphthyl)methanol => 2-Naphthaldehyde. (2-Naphthyl)methanol + NAD+ <=> 2-Naphthaldehyde + NADH + H+ (R06927, EC 1.1.1.1). Catalysed by alcohol dehydrogenase: ECNIH2_23115; S-(hydroxymethyl)glutathione dehydrogenase / alcohol dehydrogenase: ECNIH2_11185, ECNIH2_24470; acetaldehyde dehydrogenase / alcohol dehydrogenase: ECNIH2_12725; alcohol dehydrogenase, propanol-preferring: adhP.
